Glycerophospholipid metabolism in Sinorhizobium meliloti Rm41
Subsystem of Path2Models BMID000000142672, a genome-scale metabolic model of Sinorhizobium meliloti Rm41. It holds 28 reactions and 24 genes.
The model assigns no subsystems; reactions are grouped by the KEGG pathway of their KEGG reaction, so a group may be only a fragment of its pathway. Arrows are two-way because the pipeline did not curate directions.

1. CDP-diacylglycerol:L-serine 3-phosphatidyltransferase (MNXR58187_i), EC 2.7.8.8
   H(+) + CMP + 3-sn-phosphatidyl-L-serine <-> a CDP-diacylglycerol + L-serine  (intracellular)
   Genes: BN406_00858

2. CDP-diacylglycerol:choline O-phosphatidyltransferase (MNXR26340_i), EC 2.7.8.24
   H(+) + a 1,2-diacyl-sn-glycero-3-phosphocholine + CMP <-> a CDP-diacylglycerol + choline  (intracellular)
   Genes: BN406_01424

3. CTP:phosphatidate cytidyltransferase (MNXR5890_i), EC 2.7.7.41
   H(+) + diphosphate(3-) + a CDP-diacylglycerol <-> H(+) + a 1,2-diacylglycerol-3-phosphate + CTP(3-)  (intracellular)
   Genes: BN406_00137 or BN406_01232

4. acyl-CoA:1-acyl-sn-glycerol-3-phosphate 2-O-acyltransferase (MNXR7806_i), EC 2.3.1.51
   a 1,2-diacylglycerol-3-phosphate + CoA <-> 1-acyl-sn-glycerol 3-phosphate + acyl-CoA  (intracellular)
   Genes: BN406_00037 or BN406_02516

5. acyl-CoA:sn-glycerol-3-phosphate 1-O-acyltransferase (MNXR6027_i), EC 2.3.1.15
   CoA + 1-acyl-sn-glycerol 3-phosphate <-> acyl-CoA + sn-glycerol 3-phosphate(2-)  (intracellular)
   Genes: BN406_00957 or BN406_01036

6. sn-Glycero-3-phosphoethanolamine glycerophosphohydrolase (MNXR2803_i), EC 3.1.4.2, 3.1.4.46
   H2O + sn-glycero-3-phosphoethanolamine zwitterion <-> H(+) + ethanolamine + sn-glycerol 3-phosphate(2-)  (intracellular)
   Genes: BN406_00813 or BN406_02820

7. ethanolamine ammonia-lyase (acetaldehyde-forming) (MNXR1921_i), EC 4.3.1.7
   NH4(+) + acetaldehyde <-> ethanolamine  (intracellular)
   Genes: BN406_04104

8. L-1-phosphatidylethanolamine:L-serine phosphatidyltransferase (MNXR57369_i), EC 2.7.8.29
   ethanolamine + 3-sn-phosphatidyl-L-serine <-> sn-glycero-3-phosphoethanolamine zwitterion + L-serine  (intracellular)
   Genes: BN406_00857

9. 1-Acyl-sn-glycero-3-phosphoethanolamine aldehydohydrolase (MNXR56242_i), EC 3.1.1.5
   H2O + 1-acyl-sn-glycero-3-phosphoethanolamine <-> H(+) + sn-glycero-3-phosphoethanolamine zwitterion + fatty acid anion  (intracellular)
   Genes: BN406_02680

10. L-2-Lysophosphatidylethanolamine aldehydohydrolase (MNXR5602_i), EC 3.1.1.5
   H2O + 2-acyl-sn-glycero-3-phosphoethanolamine <-> sn-glycero-3-phosphoethanolamine zwitterion + fatty acid anion  (intracellular)
   Genes: BN406_02680

11. R02744 (MNXR56382_i), EC 3.1.1.5
   H2O + 2-acylglycerophosphocholine <-> H(+) + L-alpha-glycerophosphocholine + fatty acid anion  (intracellular)
   Genes: BN406_02680

12. 1-Acyl-sn-glycero-3-phosphocholine acylhydrolase (MNXR54747_i), EC 3.1.1.4, 3.1.1.5
   H2O + 1-acylglycerophosphocholine <-> L-alpha-glycerophosphocholine + fatty acid anion  (intracellular)
   Genes: BN406_02680

13. sn-Glycero-3-phosphocholine glycerophosphohydrolase (MNXR2802_i), EC 3.1.4.2, 3.1.4.46
   H2O + L-alpha-glycerophosphocholine <-> H(+) + sn-glycerol 3-phosphate(2-) + choline  (intracellular)
   Genes: BN406_00813 or BN406_02820

14. sn-Glycerol-3-phosphate:NAD+ 2-oxidoreductase (MNXR2438_i), EC 1.1.1.261, 1.1.1.8, 1.1.1.94
   H(+) + NADH(2-) + glycerone phosphate <-> sn-glycerol 3-phosphate(2-) + NAD(+)  (intracellular)
   Genes: BN406_02933

15. sn-Glycerol-3-phosphate:NADP+ 2-oxidoreductase (MNXR2439_i), EC 1.1.1.261, 1.1.1.94
   H(+) + NADPH + glycerone phosphate <-> NADP(+) + sn-glycerol 3-phosphate(2-)  (intracellular)
   Genes: BN406_02933

16. sn-Glycerol-3-phosphate:(acceptor) 2-oxidoreductase (MNXR55514_i), EC 1.1.5.3, 1.1.99.5
   H(+) + sn-glycerol 3-phosphate(2-) + FAD <-> H(+) + FADH2 + glycerone phosphate  (intracellular)
   Genes: BN406_02056 or BN406_02871 or BN406_06184 or BN406_06658

17. CDP-diacylglycerol:sn-glycerol-3-phosphate 3-phosphatidyltransferase (MNXR1099_i), EC 2.7.8.5
   H(+) + CMP + 3-(3-sn-phosphatidyl)-sn-glycerol 1-phosphate <-> a CDP-diacylglycerol + sn-glycerol 3-phosphate(2-)  (intracellular)
   Genes: BN406_00905

18. CDP-diacylglycerol:phosphatidylglycerol 3-phosphatidyltransferase (MNXR59314_i), EC 2.7.8.-, 2.7.8.5
   H(+) + CMP + a cardiolipin <-> a CDP-diacylglycerol + sn-glycerol 3-phosphate(2-)  (intracellular)
   Genes: BN406_01251

19. R07390 (MNXR56282_i), EC 2.7.8.-
   alditol + a cardiolipin <-> 2 sn-glycerol 3-phosphate(2-)  (intracellular)
   Genes: BN406_01251

20. Phsophatidyl-L-serine carboxy-lyase (MNXR56304_i), EC 4.1.1.65
   H(+) + 3-sn-phosphatidyl-L-serine <-> CO(2) + sn-glycero-3-phosphoethanolamine zwitterion  (intracellular)
   Genes: BN406_00857

21. S-Adenosyl-L-methionine:phosphatidylethanolamine N-methyltransferase (MNXR56801_i), EC 2.1.1.17
   H(+) + S-adenosyl-L-homocysteine + phosphatidyl-N-methylethanolamine <-> S-adenosyl-L-methionine + sn-glycero-3-phosphoethanolamine zwitterion  (intracellular)
   Genes: BN406_03465

22. S-Adenosyl-L-methionine:phosphatidyl-N-dimethylethanolamine N-methyltransferase (MNXR35594_i), EC 2.1.1.16, 2.1.1.71
   H(+) + a 1,2-diacyl-sn-glycero-3-phosphocholine + S-adenosyl-L-homocysteine <-> S-adenosyl-L-methionine + phosphatidyl-N,N-dimethylethanolamine  (intracellular)
   Genes: BN406_03465

23. S-Adenosyl-L-methionine:phosphatidyl-N-methylethanolamine N-methyltransferase (MNXR48573_i), EC 2.1.1.16, 2.1.1.71
   H(+) + S-adenosyl-L-homocysteine + phosphatidyl-N,N-dimethylethanolamine <-> S-adenosyl-L-methionine + phosphatidyl-N-methylethanolamine  (intracellular)
   Genes: BN406_03465

24. S-adenosyl-L-methionine:1,2-diacyl-sn-glycerol 3-amino-3-carboxypropyltransferase (MNXR22077_i)
   H(+) + a diacylglycerolhomoserine + 5'-S-methyl-5'-thioadenosine <-> S-adenosyl-L-methionine + 1,2-diacyl-sn-glycerol  (intracellular)
   Genes: BN406_02018

25. ATP:1,2-diacylglycerol 3-phosphotransferase (MNXR1417_i), EC 2.7.1.107
   H(+) + a 1,2-diacylglycerol-3-phosphate + ADP <-> ATP + 1,2-diacyl-sn-glycerol  (intracellular)
   Genes: BN406_01616

26. 1,2-diacyl-sn-glycerol 3-phosphate phosphohydrolase (MNXR4097_i), EC 3.1.3.4, 3.1.3.81
   1,2-diacyl-sn-glycerol + phosphate <-> a 1,2-diacylglycerol-3-phosphate + H2O  (intracellular)
   Genes: BN406_01616

27. CTP:1,2-diacyl-sn-glycerol 3-phosphotransferase (MNXR61271_i), EC 2.7.1.174
   H(+) + a 1,2-diacylglycerol-3-phosphate + CDP <-> 1,2-diacyl-sn-glycerol + CTP(3-)  (intracellular)
   Genes: BN406_01616

28. S-adenosylmethionine:diacylglycerylhomoserine N-methyltransferase (diacylglyceryl-N,N,N-trimethylhomoserine-forming) (MNXR22078_i)
   3 H(+) + a diacylglyceryl-N,N,N-trimethylhomoserine + 3 S-adenosyl-L-homocysteine <-> a diacylglycerolhomoserine + 3 S-adenosyl-L-methionine  (intracellular)
   Genes: BN406_02019

Genes: BN406_00858, BN406_00037, BN406_02516, BN406_00957, BN406_01036, BN406_01616, BN406_01424, BN406_00813, BN406_02820, BN406_02933, BN406_02056, BN406_02871, BN406_06184, BN406_06658, BN406_04104, BN406_02680, BN406_00137, BN406_01232, BN406_00857, BN406_03465, BN406_00905, BN406_01251, BN406_02018, BN406_02019